A KEGG organism pathway
Organism: Actinobacillus genomosp. 2 (Prokaryotes > Bacteria > other Gammaproteobacteria > Actinobacillus) (part 5 of 5)
Genes are placed on KEGG's reference pathway by orthology. The organism may not use every step.

[Further reactions]
Thymidine <=> dTMP. dTMP + H2O <=> Thymidine + Orthophosphate (R01569, EC 3.1.3.5, 3.1.3.-). Catalysed by 5'/3'-nucleotidase: surE; pyrimidine 5'-nucleotidase: yjjG.
7,8-Diaminononanoate <=> 8-Amino-7-(carboxyamino)nonanoate. 7,8-Diaminononanoate + CO2 <=> 8-Amino-7-(carboxyamino)nonanoate (R12933, EC 6.3.3.3). Catalysed by dethiobiotin synthetase: bioD.
3-Hydroxypimeloyl-CoA <=> 3-Oxopimeloyl-CoA. 3-Hydroxypimeloyl-CoA + NAD+ <=> 3-Oxopimeloyl-CoA + NADH + H+ (R05305, EC 1.1.1.35). Catalysed by 3-hydroxyacyl-CoA dehydrogenase / enoyl-CoA hydratase / 3-hydroxybutyryl-CoA epimerase: NYR60_02220.
3-Oxopimeloyl-CoA <=> Glutaryl-CoA. 3-Oxopimeloyl-CoA + CoA <=> Glutaryl-CoA + Acetyl-CoA (R05586, EC 2.3.1.16). Catalysed by acetyl-CoA acyltransferase: NYR60_02225.
Biotin <=> Biotinyl-5'-AMP. ATP + Biotin <=> Diphosphate + Biotinyl-5'-AMP (R01074, EC 6.3.4.15). Catalysed by BirA family transcriptional regulator, biotin operon repressor / biotin---[acetyl-CoA-carboxylase] ligase: NYR60_09175.
Biotinyl-5'-AMP <=> Holo-[carboxylase]. Biotinyl-5'-AMP + Apo-[carboxylase] <=> AMP + Holo-[carboxylase] (R05145, EC 6.3.4.15). Catalysed by BirA family transcriptional regulator, biotin operon repressor / biotin---[acetyl-CoA-carboxylase] ligase: NYR60_09175.
Urea <=> HCO3-. Urea + 2 H2O <=> HCO3- + 2 Ammonia (R13420, EC 3.5.1.5). Catalysed by urease subunit alpha: ureC (NYR60_07370); urease subunit beta: ureB (NYR60_07375); urease subunit gamma: ureA (NYR60_07380).
Starch <=> Dextrin. Starch <=> Dextrin + Maltose (R02112, EC 3.2.1.1). Catalysed by alpha-amylase: NYR60_03660.
Maltodextrin <=> Maltose. Maltodextrin + H2O <=> Maltose (R11262, EC 3.2.1.1). Catalysed by alpha-amylase: NYR60_03660.
Maltose <=> D-Glucose. Amylose + n D-Glucose <=> n Maltose (R05196, EC 2.4.1.25). Catalysed by 4-alpha-glucanotransferase: malQ.
Tetrahydrobiopterin <=> 7,8-Dihydrobiopterin. Tetrahydrobiopterin + NADP+ <=> 7,8-Dihydrobiopterin + NADPH + H+ (R11765, EC 1.5.1.3). Catalysed by dihydrofolate reductase: NYR60_02245.
N-Acetylneuraminate <=> N-Acetyl-D-mannosamine. N-Acetylneuraminate <=> N-Acetyl-D-mannosamine + Pyruvate (R01811, EC 4.1.3.3). Catalysed by N-acetylneuraminate lyase: nanA (NYR60_07055).
L-2,4-Diaminobutanoate <=> 1,3-Diaminopropane. L-2,4-Diaminobutanoate <=> 1,3-Diaminopropane + CO2 (R07650, EC 4.1.1.86). Catalysed by L-2,4-diaminobutyrate decarboxylase: ddc (NYR60_05890).
S-(Hydroxymethyl)glutathione <=> S-Formylglutathione. S-(Hydroxymethyl)glutathione + NAD+ <=> S-Formylglutathione + NADH + H+ (R06983, EC 1.1.1.284). Catalysed by S-(hydroxymethyl)glutathione dehydrogenase / alcohol dehydrogenase: NYR60_00690.
S-Formylglutathione <=> Formate. S-Formylglutathione + H2O <=> Formate + Glutathione (R00527, EC 3.1.2.12). Catalysed by S-formylglutathione hydrolase: fghA (NYR60_00715).
Trimethylamine <=> Trimethylamine N-oxide. Trimethylamine + 2 Ferricytochrome c + H2O <=> Trimethylamine N-oxide + 2 Ferrocytochrome c + 2 H+ (R02560, EC 1.7.2.3). Catalysed by trimethylamine-N-oxide reductase (cytochrome c): torA (NYR60_06745).
Molybdoenzyme molybdenum cofactor <=> Guanylyl molybdenum cofactor. Molybdoenzyme molybdenum cofactor + GTP <=> Guanylyl molybdenum cofactor + Diphosphate (R11581, EC 2.7.7.77). Catalysed by molybdopterin-guanine dinucleotide biosynthesis protein: mobA (NYR60_09310).
D-Tagatose 6-phosphate <=> D-Tagatose 1,6-bisphosphate. D-Tagatose 6-phosphate + ATP <=> D-Tagatose 1,6-bisphosphate + ADP (R03236, EC 2.7.1.11). Catalysed by 6-phosphofructokinase 1: pfkA.
D-Tagatose 6-phosphate <=> D-Tagatose 1,6-bisphosphate. CTP + D-Tagatose 6-phosphate <=> CDP + D-Tagatose 1,6-bisphosphate (R03237, EC 2.7.1.11). Catalysed by 6-phosphofructokinase 1: pfkA.
D-Tagatose 6-phosphate <=> D-Tagatose 1,6-bisphosphate. UTP + D-Tagatose 6-phosphate <=> UDP + D-Tagatose 1,6-bisphosphate (R03238, EC 2.7.1.11). Catalysed by 6-phosphofructokinase 1: pfkA.
D-Tagatose 6-phosphate <=> D-Tagatose 1,6-bisphosphate. ITP + D-Tagatose 6-phosphate <=> IDP + D-Tagatose 1,6-bisphosphate (R03239, EC 2.7.1.11). Catalysed by 6-phosphofructokinase 1: pfkA.
myo-Inositol 4-phosphate <=> myo-Inositol. myo-Inositol 4-phosphate + H2O <=> myo-Inositol + Orthophosphate (R01186, EC 3.1.3.25). Catalysed by myo-inositol-1(or 4)-monophosphatase: suhB.
Glycerone <=> Glycerone phosphate. Phosphoenolpyruvate + Glycerone <=> Pyruvate + Glycerone phosphate (R01012, EC 2.7.1.121). Catalysed by phosphoenolpyruvate---glycerone phosphotransferase subunit DhaK: dhaK (NYR60_05200); phosphoenolpyruvate---glycerone phosphotransferase subunit DhaL: dhaL (NYR60_05205); phosphoenolpyruvate---glycerone phosphotransferase subunit DhaM: dhaM (NYR60_05210).
4-Aminobutyraldehyde <=> 4-Aminobutanoate. 4-Aminobutyraldehyde + NADP+ + H2O <=> 4-Aminobutanoate + NADPH + H+ (R01986, EC 1.2.1.3). Catalysed by aldehyde dehydrogenase (NAD+): NYR60_05670, NYR60_09215.
4-Aminobutyraldehyde <=> 4-Aminobutanoate. 4-Aminobutyraldehyde + NAD+ + H2O <=> 4-Aminobutanoate + NADH + H+ (R02549, EC 1.2.1.3). Catalysed by aldehyde dehydrogenase (NAD+): NYR60_05670, NYR60_09215.
3,4-Dihydroxymandelaldehyde <=> 3,4-Dihydroxyphenylethyleneglycol. 3,4-Dihydroxyphenylethyleneglycol + NAD+ <=> 3,4-Dihydroxymandelaldehyde + NADH + H+ (R04880, EC 1.1.1.1). Catalysed by S-(hydroxymethyl)glutathione dehydrogenase / alcohol dehydrogenase: NYR60_00690; acetaldehyde dehydrogenase / alcohol dehydrogenase: adhE.
3'-Phosphoadenylyl sulfate <=> Adenylyl sulfate. 3'-Phosphoadenylyl sulfate + H2O <=> Adenylyl sulfate + Orthophosphate (R00508, EC 3.1.3.7). Catalysed by 3'(2'), 5'-bisphosphate nucleotidase: cysQ (NYR60_00140).
Lactose <=> alpha-D-Glucose + D-Galactose. Lactose + H2O <=> alpha-D-Glucose + D-Galactose (R01678, EC 3.2.1.23). Catalysed by beta-galactosidase: NYR60_03780.
Raffinose <=> Sucrose. Raffinose + H2O <=> D-Galactose + Sucrose (R01103, EC 3.2.1.22). Catalysed by alpha-galactosidase: NYR60_03760.
Raffinose <=> Melibiose. Raffinose + H2O <=> Melibiose + D-Fructose (R02410, EC 3.2.1.26). Catalysed by beta-fructofuranosidase: NYR60_05360.
Melibiose <=> D-Glucose. Melibiose + H2O <=> D-Galactose + D-Glucose (R01101, EC 3.2.1.22). Catalysed by alpha-galactosidase: NYR60_03760.
Stachyose <=> D-Gal alpha 1->6D-Gal alpha 1->6D-Glucose. Stachyose + H2O <=> D-Gal alpha 1->6D-Gal alpha 1->6D-Glucose + D-Fructose (R03635, EC 3.2.1.26). Catalysed by beta-fructofuranosidase: NYR60_05360.
D-Gal alpha 1->6D-Gal alpha 1->6D-Glucose <=> D-Galactose. D-Gal alpha 1->6D-Gal alpha 1->6D-Glucose + H2O <=> D-Galactose + Melibiose (R05549, EC 3.2.1.22). Catalysed by alpha-galactosidase: NYR60_03760.
Raffinose <=> Stachyose. Stachyose + H2O <=> Raffinose + D-Galactose (R03634, EC 3.2.1.22). Catalysed by alpha-galactosidase: NYR60_03760.
sn-Glycerol 3-phosphate <=> Glycerone phosphate. sn-Glycerol 3-phosphate + NAD+ <=> Glycerone phosphate + NADH + H+ (R00842, EC 1.1.1.94). Catalysed by glycerol-3-phosphate dehydrogenase (NAD(P)+): gpsA (NYR60_08800).
sn-Glycerol 3-phosphate <=> Glycerone phosphate. sn-Glycerol 3-phosphate + NADP+ <=> Glycerone phosphate + NADPH + H+ (R00844, EC 1.1.1.94). Catalysed by glycerol-3-phosphate dehydrogenase (NAD(P)+): gpsA.
sn-Glycerol 3-phosphate <=> Glycerol. ATP + Glycerol <=> ADP + sn-Glycerol 3-phosphate (R00847, EC 2.7.1.30). Catalysed by glycerol kinase: glpK (NYR60_03455).
sn-Glycerol 3-phosphate <=> Glycerone phosphate. sn-Glycerol 3-phosphate + FAD <=> Glycerone phosphate + FADH2 (R00848, EC 1.1.5.3). Catalysed by glycerol-3-phosphate dehydrogenase: glpA (NYR60_03425); glycerol-3-phosphate dehydrogenase subunit B: glpB (NYR60_03420); glycerol-3-phosphate dehydrogenase subunit C: glpC (NYR60_03415).
sn-Glycerol 3-phosphate <=> 1-Acyl-sn-glycerol 3-phosphate. Acyl phosphate + sn-Glycerol 3-phosphate <=> 1-Acyl-sn-glycerol 3-phosphate + Orthophosphate (R12241, EC 2.3.1.275). Catalysed by acyl phosphate:glycerol-3-phosphate acyltransferase: plsY (NYR60_00065).
N-Acetyl-D-glucosamine 6-phosphate <=> D-Glucosamine 6-phosphate. N-Acetyl-D-glucosamine 6-phosphate + H2O <=> D-Glucosamine 6-phosphate + Acetate (R02059, EC 3.5.1.25). Catalysed by N-acetylglucosamine-6-phosphate deacetylase: nagA (NYR60_07045).
N-Acetyl-D-glucosamine 6-phosphate <=> N-Acetyl-D-mannosamine 6-phosphate (R02087, EC 5.1.3.9). Catalysed by N-acylglucosamine-6-phosphate 2-epimerase: NYR60_07065.
N-Acetyl-D-glucosamine 6-phosphate <=> N-Acetylmuramic acid 6-phosphate. (R)-Lactate + N-Acetyl-D-glucosamine 6-phosphate <=> N-Acetylmuramic acid 6-phosphate + H2O (R08555, EC 4.2.1.126). Catalysed by N-acetylmuramic acid 6-phosphate etherase: murQ (NYR60_08235).
Ethylene glycol <=> Glycolaldehyde. Ethylene glycol + NAD+ <=> Glycolaldehyde + NADH + H+ (R01781, EC 1.1.1.77). Catalysed by lactaldehyde reductase: fucO (NYR60_07750).
Lactosylceramide <=> Globotriaosylceramide. H2O + Globotriaosylceramide <=> D-Galactose + Lactosylceramide (R05961, EC 3.2.1.22). Catalysed by alpha-galactosidase: NYR60_03760.
CDP-diacylglycerol <=> Phosphatidylglycerophosphate. CDP-diacylglycerol + sn-Glycerol 3-phosphate <=> CMP + Phosphatidylglycerophosphate (R01801, EC 2.7.8.5). Catalysed by CDP-diacylglycerol---glycerol-3-phosphate 3-phosphatidyltransferase: pgsA (NYR60_03970).
Phosphatidylglycerophosphate <=> Phosphatidylglycerol. Phosphatidylglycerophosphate + H2O <=> Phosphatidylglycerol + Orthophosphate (R02029, EC 3.1.3.27). Catalysed by phosphatidylglycerophosphatase A: NYR60_01040; phosphatidylglycerophosphatase B: NYR60_03180.
D-Glucose 6-phosphate <=> D-Fructose 6-phosphate (R00771, EC 5.3.1.9). Catalysed by glucose-6-phosphate isomerase: pgi.
Lactosylceramide <=> Glucosylceramide. Lactosylceramide + H2O <=> Glucosylceramide + D-Galactose (R03355, EC 3.2.1.23). Catalysed by beta-galactosidase: NYR60_03780.
Cys-Gly <=> Glycine + L-Cysteine. Cys-Gly + H2O <=> L-Cysteine + Glycine (R00899, EC 3.4.11.1, 3.4.11.2, 3.4.11.23, 3.4.13.-). Catalysed by leucyl aminopeptidase: pepA (NYR60_01325); aminopeptidase N: pepN (NYR60_00060); dipeptidase D: NYR60_04080; PepB aminopeptidase: pepB (NYR60_03330).
Glutathione <=> R-S-Glutathione. RX + Glutathione <=> Halide + R-S-Glutathione (R03522, EC 2.5.1.18). Catalysed by glutathione S-transferase: NYR60_00830, NYR60_04540, NYR60_08315.
R-S-Cysteinylglycine <=> S-Substituted L-cysteine. R-S-Cysteinylglycine + H2O <=> S-Substituted L-cysteine + Glycine (R04951, EC 3.4.11.1, 3.4.11.2, 3.4.11.23, 3.4.13.-). Catalysed by leucyl aminopeptidase: pepA; aminopeptidase N: pepN; dipeptidase D: NYR60_04080; PepB aminopeptidase: pepB.
Glutathione disulfide <=> Glutathione. 2 Glutathione + NADP+ <=> Glutathione disulfide + NADPH + H+ (R00115, EC 1.8.1.7). Catalysed by glutathione reductase (NADPH): gorA (NYR60_00510).
Glutathione disulfide <=> Glutathione. 2 Glutathione + ROOH <=> Glutathione disulfide + H2O + ROH (R12578, EC 1.11.1.27). Catalysed by glutathione-dependent peroxiredoxin: NYR60_08925.
L-Fucose <=> L-Fuculose (R03163, EC 5.3.1.25, 5.3.1.3). Catalysed by L-fucose/D-arabinose isomerase: fucI (NYR60_07725).
L-Fuculose 1-phosphate <=> Glycerone phosphate. L-Fuculose 1-phosphate <=> Glycerone phosphate + (S)-Lactaldehyde (R02262, EC 4.1.2.17). Catalysed by L-fuculose-phosphate aldolase: NYR60_07740.
Pyridoxal <=> Pyridoxal phosphate. Pyridoxal phosphate + H2O <=> Pyridoxal + Orthophosphate (R00173, EC 3.1.3.74). Catalysed by sugar-phosphatase / pyridoxal phosphatase: NYR60_03310.
(R,R)-Tartaric acid <=> Oxaloacetate. (R,R)-Tartaric acid <=> Oxaloacetate + H2O (R00339, EC 4.2.1.32). Catalysed by L(+)-tartrate dehydratase alpha subunit: ttdA (NYR60_09080); L(+)-tartrate dehydratase beta subunit: ttdB (NYR60_09075).
4-Hydroxy-2-oxoglutarate <=> Glyoxylate. 4-Hydroxy-2-oxoglutarate <=> Pyruvate + Glyoxylate (R00470, EC 4.1.3.42). Catalysed by 2-dehydro-3-deoxyphosphogluconate aldolase / (4S)-4-hydroxy-2-oxoglutarate aldolase: NYR60_04180.
L-Asparagine <=> L-Aspartate. ATP + L-Aspartate + Ammonia <=> AMP + Diphosphate + L-Asparagine (R00483, EC 6.3.1.1). Catalysed by aspartate--ammonia ligase: asnA (NYR60_06460).
L-Asparagine <=> L-Aspartate. L-Asparagine + H2O <=> L-Aspartate + Ammonia (R00485, EC 3.5.1.1). Catalysed by L-asparaginase: ansB (NYR60_04855).
ITP <=> IDP. ATP + IDP <=> ADP + ITP (R00722, EC 2.7.4.6). Catalysed by nucleoside-diphosphate kinase: ndk.
Ethanol <=> Acetaldehyde. Ethanol + NADP+ <=> Acetaldehyde + NADPH + H+ (R00746, EC 1.1.1.2). Catalysed by alcohol dehydrogenase (NADP+): NYR60_05760.
Ethanol <=> Acetaldehyde. Ethanol + NAD+ <=> Acetaldehyde + NADH + H+ (R00754, EC 1.1.1.1). Catalysed by S-(hydroxymethyl)glutathione dehydrogenase / alcohol dehydrogenase: NYR60_00690; acetaldehyde dehydrogenase / alcohol dehydrogenase: adhE.
D-Ribose <=> D-Ribose 5-phosphate. ATP + D-Ribose <=> ADP + D-Ribose 5-phosphate (R01051, EC 2.7.1.15). Catalysed by ribokinase: rbsK (NYR60_07635).
ADP-ribose <=> D-Ribose 5-phosphate. ADP-ribose + H2O <=> AMP + D-Ribose 5-phosphate (R01054, EC 3.6.1.13, 3.6.1.-). Catalysed by ADP-ribose diphosphatase: nudF (NYR60_06070); ADP compounds hydrolase: nudE (NYR60_00135).
Butanal <=> Butanoyl-CoA. Butanal + CoA + NAD+ <=> Butanoyl-CoA + NADH + H+ (R01172, EC 1.2.1.10). Catalysed by acetaldehyde dehydrogenase / alcohol dehydrogenase: adhE.
D-Xylose <=> D-Xylulose (R01432, EC 5.3.1.5). Catalysed by xylose isomerase: xylA.
Deoxycytidine <=> dCMP. dCMP + H2O <=> Deoxycytidine + Orthophosphate (R01664, EC 3.1.3.5, 3.1.3.-). Catalysed by 5'/3'-nucleotidase: surE; pyrimidine 5'-nucleotidase: yjjG.
Pyridoxal <=> Pyridoxamine. Pyridoxamine + H2O + Oxygen <=> Pyridoxal + Ammonia + Hydrogen peroxide (R01710, EC 1.4.3.5). Catalysed by pyridoxamine 5'-phosphate oxidase: pdxH.
Pyridoxal <=> Pyridoxine. Pyridoxine + Oxygen <=> Pyridoxal + Hydrogen peroxide (R01711, EC 1.4.3.5). Catalysed by pyridoxamine 5'-phosphate oxidase: pdxH.
(R)-S-Lactoylglutathione <=> (R)-Lactate. (R)-S-Lactoylglutathione + H2O <=> Glutathione + (R)-Lactate (R01736, EC 3.1.2.6). Catalysed by hydroxyacylglutathione hydrolase: gloB (NYR60_03190), NYR60_04915.
O-Acetyl-L-homoserine <=> L-Homoserine. Acetyl-CoA + L-Homoserine <=> CoA + O-Acetyl-L-homoserine (R01776, EC 2.3.1.31). Catalysed by homoserine O-acetyltransferase/O-succinyltransferase: NYR60_02470.
Imidazole-4-acetaldehyde <=> Imidazole-4-acetate. Imidazole-4-acetaldehyde + NAD+ + H2O <=> Imidazole-4-acetate + NADH + H+ (R04065, EC 1.2.1.3). Catalysed by aldehyde dehydrogenase (NAD+): NYR60_05670, NYR60_09215.
Mannitol <=> D-Mannitol 1-phosphate. D-Mannitol 1-phosphate + H2O <=> Mannitol + Orthophosphate (R02167, EC 3.1.3.22). Catalysed by mannitol-1-/sugar-/sorbitol-6-/2-deoxyglucose-6-phosphatase: hxpB (NYR60_00665).
D-Mannitol 1-phosphate <=> D-Fructose 6-phosphate. D-Mannitol 1-phosphate + NAD+ <=> D-Fructose 6-phosphate + NADH + H+ (R00758, EC 1.1.1.17). Catalysed by mannitol-1-phosphate 5-dehydrogenase: NYR60_07410.
Propane-1,2-diol <=> (S)-Lactaldehyde. Propane-1,2-diol + NAD+ <=> (S)-Lactaldehyde + NADH + H+ (R02257, EC 1.1.1.77). Catalysed by lactaldehyde reductase: fucO.
Nicotinamide-beta-riboside <=> Nicotinamide. Nicotinamide-beta-riboside + Orthophosphate <=> Nicotinamide + alpha-D-Ribose 1-phosphate (R02294, EC 2.4.2.1). Catalysed by purine-nucleoside phosphorylase: deoD.
Nicotinamide-beta-riboside <=> Nicotinamide D-ribonucleotide. Nicotinamide D-ribonucleotide + H2O <=> Nicotinamide-beta-riboside + Orthophosphate (R02323, EC 3.1.3.5). Catalysed by 5'/3'-nucleotidase: surE.
Nicotinamide D-ribonucleotide <=> NAD+. NAD+ + H2O <=> AMP + Nicotinamide D-ribonucleotide (R00103, EC 3.6.1.22). Catalysed by NAD+ diphosphatase: nudC.
Nicotinamide D-ribonucleotide <=> NAD+. ATP + Nicotinamide D-ribonucleotide <=> Diphosphate + NAD+ (R00137, EC 2.7.7.1). Catalysed by HTH-type transcriptional regulator, transcriptional repressor of NAD biosynthesis genes: nadR.
Nicotinamide-beta-riboside <=> Nicotinamide D-ribonucleotide. ATP + Nicotinamide-beta-riboside <=> ADP + Nicotinamide D-ribonucleotide (R02324, EC 2.7.1.22). Catalysed by HTH-type transcriptional regulator, transcriptional repressor of NAD biosynthesis genes: nadR.
Deoxycytidine <=> Deoxyuridine. Deoxycytidine + H2O <=> Deoxyuridine + Ammonia (R02485, EC 3.5.4.5). Catalysed by cytidine deaminase: cdd.
Deoxyuridine <=> dUMP. dUMP + H2O <=> Deoxyuridine + Orthophosphate (R02102, EC 3.1.3.5, 3.1.3.-). Catalysed by 5'/3'-nucleotidase: surE; pyrimidine 5'-nucleotidase: yjjG.
Deoxyuridine <=> Uracil. Deoxyuridine + Orthophosphate <=> Uracil + 2-Deoxy-D-ribose 1-phosphate (R02484, EC 2.4.2.3, 2.4.2.1). Catalysed by uridine phosphorylase: udp; purine-nucleoside phosphorylase: deoD.
(R)-S-Lactoylglutathione <=> Methylglyoxal. (R)-S-Lactoylglutathione <=> Glutathione + Methylglyoxal (R02530, EC 4.4.1.5). Catalysed by lactoylglutathione lyase: gloA (NYR60_04420).
Mannitol <=> D-Mannitol 1-phosphate. Protein N(pi)-phospho-L-histidine + Mannitol <=> Protein histidine + D-Mannitol 1-phosphate (R02704, EC 2.7.1.197). Catalysed by mannitol PTS system EIICBA or EIICB component: NYR60_07415.
beta-D-Fructose 6-phosphate <=> alpha-D-Glucose 6-phosphate. alpha-D-Glucose 6-phosphate <=> beta-D-Fructose 6-phosphate (R02740, EC 5.3.1.9). Catalysed by glucose-6-phosphate isomerase: pgi.
2-Deoxy-D-ribose 5-phosphate <=> D-Glyceraldehyde 3-phosphate. 2-Deoxy-D-ribose 5-phosphate <=> D-Glyceraldehyde 3-phosphate + Acetaldehyde (R01066, EC 4.1.2.4). Catalysed by deoxyribose-phosphate aldolase: deoC (NYR60_04165), deoC (NYR60_07710).
2-Deoxy-D-ribose 5-phosphate <=> Deoxyribose. 2-Deoxy-D-ribose 5-phosphate + ADP <=> Deoxyribose + ATP (R02750, EC 2.7.1.15). Catalysed by ribokinase: rbsK.
3-Oxoacyl-[acyl-carrier protein] <=> (3R)-3-Hydroxyacyl-[acyl-carrier protein]. (3R)-3-Hydroxyacyl-[acyl-carrier protein] + NADP+ <=> 3-Oxoacyl-[acyl-carrier protein] + NADPH + H+ (R02767, EC 1.1.1.100). Catalysed by 3-oxoacyl-[acyl-carrier protein] reductase: fabG.
(3R)-3-Hydroxyacyl-[acyl-carrier protein] <=> trans-2,3-Dehydroacyl-[acyl-carrier protein]. (3R)-3-Hydroxyacyl-[acyl-carrier protein] <=> trans-2,3-Dehydroacyl-[acyl-carrier protein] + H2O (R10208, EC 4.2.1.59). Catalysed by 3-hydroxyacyl-[acyl-carrier protein] dehydratase / trans-2-decenoyl-[acyl-carrier protein] isomerase: fabA; 3-hydroxyacyl-[acyl-carrier-protein] dehydratase: fabZ.
UDP-N-acetylmuramoyl-L-alanine <=> UDP-N-acetylmuramoyl-L-alanyl-D-glutamate. ATP + UDP-N-acetylmuramoyl-L-alanine + D-Glutamate <=> ADP + Orthophosphate + UDP-N-acetylmuramoyl-L-alanyl-D-glutamate (R02783, EC 6.3.2.9). Catalysed by UDP-N-acetylmuramoylalanine--D-glutamate ligase: murD (NYR60_05470).
UDP-N-acetylmuramoyl-L-alanyl-gamma-D-glutamyl-L-lysine <=> UDPMurNAc(oyl-L-Ala-D-gamma-Glu-L-Lys-D-Ala-D-Ala). ATP + UDP-N-acetylmuramoyl-L-alanyl-gamma-D-glutamyl-L-lysine + D-Alanyl-D-alanine <=> ADP + Orthophosphate + UDPMurNAc(oyl-L-Ala-D-gamma-Glu-L-Lys-D-Ala-D-Ala) (R04573, EC 6.3.2.10). Catalysed by UDP-N-acetylmuramoyl-tripeptide--D-alanyl-D-alanine ligase: murF.
UDPMurNAc(oyl-L-Ala-D-gamma-Glu-L-Lys-D-Ala-D-Ala) <=> MurAc(oyl-L-Ala-D-gamma-Glu-L-Lys-D-Ala-D-Ala)-diphospho-undecaprenol. UDPMurNAc(oyl-L-Ala-D-gamma-Glu-L-Lys-D-Ala-D-Ala) + di-trans,poly-cis-Undecaprenyl phosphate <=> UMP + MurAc(oyl-L-Ala-D-gamma-Glu-L-Lys-D-Ala-D-Ala)-diphospho-undecaprenol (R05629, EC 2.7.8.13). Catalysed by phospho-N-acetylmuramoyl-pentapeptide-transferase: mraY.
MurAc(oyl-L-Ala-D-gamma-Glu-L-Lys-D-Ala-D-Ala)-diphospho-undecaprenol <=> Undecaprenyl-diphospho-N-acetylmuramoyl-(N-acetylglucosamine)-L-alanyl-gamma-D-glutamyl-L-lysyl-D-alanyl-D-alanine. MurAc(oyl-L-Ala-D-gamma-Glu-L-Lys-D-Ala-D-Ala)-diphospho-undecaprenol + UDP-N-acetyl-alpha-D-glucosamine <=> Undecaprenyl-diphospho-N-acetylmuramoyl-(N-acetylglucosamine)-L-alanyl-gamma-D-glutamyl-L-lysyl-D-alanyl-D-alanine + UDP (R05662, EC 2.4.1.227). Catalysed by UDP-N-acetylglucosamine--N-acetylmuramyl-(pentapeptide) pyrophosphoryl-undecaprenol N-acetylglucosamine transferase: murG.
Pantetheine <=> Pantetheine 4'-phosphate. ATP + Pantetheine <=> ADP + Pantetheine 4'-phosphate (R02971, EC 2.7.1.33). Catalysed by type I pantothenate kinase: coaA.
UDP-N-acetylmuramoyl-L-alanine <=> UDP-N-acetylmuramate. ATP + UDP-N-acetylmuramate + L-Alanine <=> ADP + Orthophosphate + UDP-N-acetylmuramoyl-L-alanine (R03193, EC 6.3.2.8). Catalysed by UDP-N-acetylmuramate--alanine ligase: murC (NYR60_05455).
4-Trimethylammoniobutanal <=> 4-Trimethylammoniobutanoate. 4-Trimethylammoniobutanal + NAD+ + H2O <=> 4-Trimethylammoniobutanoate + NADH + H+ (R03283, EC 1.2.1.3). Catalysed by aldehyde dehydrogenase (NAD+): NYR60_05670, NYR60_09215.
3-Hydroxyphenylacetate <=> 3,4-Dihydroxyphenylacetate. 3-Hydroxyphenylacetate + Oxygen + NADH + H+ <=> 3,4-Dihydroxyphenylacetate + NAD+ + H2O (R03299, EC 1.14.14.9). Catalysed by flavin reductase (NADH): hpaC.
2-Carboxy-2,5-dihydro-5-oxofuran-2-acetate <=> 2-Oxo-2,3-dihydrofuran-5-acetate. 2-Carboxy-2,5-dihydro-5-oxofuran-2-acetate <=> 2-Oxo-2,3-dihydrofuran-5-acetate + CO2 (R03470, EC 4.1.1.44). Catalysed by 4-carboxymuconolactone decarboxylase: NYR60_00910.
2',3'-Cyclic AMP <=> 3'-AMP. 2',3'-Cyclic AMP + H2O <=> 3'-AMP (R03537, EC 3.1.4.16). Catalysed by 2',3'-cyclic-nucleotide 2'-phosphodiesterase / 3'-nucleotidase: NYR60_07140.
3'-AMP <=> Adenosine. 3'-AMP + H2O <=> Adenosine + Orthophosphate (R01562, EC 3.1.3.6). Catalysed by 2',3'-cyclic-nucleotide 2'-phosphodiesterase / 3'-nucleotidase: NYR60_07140; 5'/3'-nucleotidase: surE.
2',3'-Cyclic UMP <=> 3'-UMP. 2',3'-Cyclic UMP + H2O <=> 3'-UMP (R03538, EC 3.1.4.16). Catalysed by 2',3'-cyclic-nucleotide 2'-phosphodiesterase / 3'-nucleotidase: NYR60_07140.
3'-UMP <=> Uridine. 3'-UMP + H2O <=> Uridine + Orthophosphate (R01877, EC 3.1.3.6). Catalysed by 2',3'-cyclic-nucleotide 2'-phosphodiesterase / 3'-nucleotidase: NYR60_07140; 5'/3'-nucleotidase: surE.
Carbamate <=> Carbamoyl phosphate. ATP + Carbamate <=> ADP + Carbamoyl phosphate (R01395, EC 2.7.2.2). Catalysed by carbamate kinase: arcC.
Hydrogen selenide <=> Selenophosphoric acid. ATP + Hydrogen selenide + H2O <=> AMP + Selenophosphoric acid + Orthophosphate (R03595, EC 2.7.9.3). Catalysed by selenide, water dikinase: selD (NYR60_01855).
Selenophosphoric acid <=> L-Selenocysteinyl-tRNA(Sec). L-Seryl-tRNA(Sec) + Selenophosphoric acid <=> L-Selenocysteinyl-tRNA(Sec) + Orthophosphate (R08219, EC 2.9.1.1). Catalysed by L-seryl-tRNA(Ser) seleniumtransferase: selA (NYR60_06995).
Phylloquinone <=> Phylloquinol. Phylloquinone + NADH + H+ <=> Phylloquinol + NAD+ (R03816, EC 1.6.5.2). Catalysed by NAD(P)H dehydrogenase (quinone): NYR60_08475.
2',3'-Cyclic CMP <=> 3'-CMP. 2',3'-Cyclic CMP + H2O <=> 3'-CMP (R03929, EC 3.1.4.16). Catalysed by 2',3'-cyclic-nucleotide 2'-phosphodiesterase / 3'-nucleotidase: NYR60_07140.
3'-CMP <=> Cytidine. 3'-CMP + H2O <=> Cytidine + Orthophosphate (R02370, EC 3.1.3.6). Catalysed by 2',3'-cyclic-nucleotide 2'-phosphodiesterase / 3'-nucleotidase: NYR60_07140; 5'/3'-nucleotidase: surE.
3-Hydroxyisovaleryl-CoA <=> 3-Methylcrotonyl-CoA. 3-Hydroxyisovaleryl-CoA <=> 3-Methylcrotonyl-CoA + H2O (R04137, EC 4.2.1.17). Catalysed by 3-hydroxyacyl-CoA dehydrogenase / enoyl-CoA hydratase / 3-hydroxybutyryl-CoA epimerase: NYR60_02220.
alpha-D-Galactosyl-(1->4)-beta-D-galactosyl-(1->4)-beta-D-glucosyl-(1<->1)-ceramide <=> Lactosylceramide. alpha-D-Galactosyl-(1->4)-beta-D-galactosyl-(1->4)-beta-D-glucosyl-(1<->1)-ceramide + H2O <=> D-Galactose + Lactosylceramide (R03618, EC 3.2.1.22). Catalysed by alpha-galactosidase: NYR60_03760.
(2S,3S)-3-Hydroxy-2-methylbutanoyl-CoA <=> 2-Methylacetoacetyl-CoA. (2S,3S)-3-Hydroxy-2-methylbutanoyl-CoA + NAD+ <=> 2-Methylacetoacetyl-CoA + NADH + H+ (R04203, EC 1.1.1.35). Catalysed by 3-hydroxyacyl-CoA dehydrogenase / enoyl-CoA hydratase / 3-hydroxybutyryl-CoA epimerase: NYR60_02220.
(2S,3S)-3-Hydroxy-2-methylbutanoyl-CoA <=> 2-Methylbut-2-enoyl-CoA. (2S,3S)-3-Hydroxy-2-methylbutanoyl-CoA <=> 2-Methylbut-2-enoyl-CoA + H2O (R04204, EC 4.2.1.17). Catalysed by 3-hydroxyacyl-CoA dehydrogenase / enoyl-CoA hydratase / 3-hydroxybutyryl-CoA epimerase: NYR60_02220.
5-Hydroxyindoleacetaldehyde <=> 5-Hydroxyindoleacetate. 5-Hydroxyindoleacetaldehyde + NAD+ + H2O <=> 5-Hydroxyindoleacetate + H+ + NADH (R04903, EC 1.2.1.3). Catalysed by aldehyde dehydrogenase (NAD+): NYR60_05670, NYR60_09215.
L-Selenocystathionine <=> Selenohomocysteine. L-Selenocystathionine + H2O <=> Selenohomocysteine + Ammonia + Pyruvate (R04941, EC 4.4.1.13). Catalysed by cysteine-S-conjugate beta-lyase: metC.
Selenohomocysteine <=> L-Selenomethionine. Selenohomocysteine + 5-Methyltetrahydropteroyltri-L-glutamate <=> L-Selenomethionine + Tetrahydropteroyltri-L-glutamate (R09365, EC 2.1.1.14). Catalysed by 5-methyltetrahydropteroyltriglutamate--homocysteine methyltransferase: NYR60_07845.
L-Selenomethionine <=> Selenomethionyl-tRNA(Met). ATP + L-Selenomethionine + tRNA(Met) <=> AMP + Diphosphate + Selenomethionyl-tRNA(Met) (R04773, EC 6.1.1.10). Catalysed by methionyl-tRNA synthetase: metG (NYR60_01985).
2',3'-Cyclic GMP <=> Guanosine 3'-phosphate. 2',3'-Cyclic GMP + H2O <=> Guanosine 3'-phosphate (R05135, EC 3.1.4.16). Catalysed by 2',3'-cyclic-nucleotide 2'-phosphodiesterase / 3'-nucleotidase: NYR60_07140.
Guanosine 3'-phosphate <=> Guanosine. Guanosine 3'-phosphate + H2O <=> Guanosine + Orthophosphate (R02148, EC 3.1.3.6). Catalysed by 2',3'-cyclic-nucleotide 2'-phosphodiesterase / 3'-nucleotidase: NYR60_07140; 5'/3'-nucleotidase: surE.
trans-3-Chloroacrylic acid <=> trans-3-Chloroallyl aldehyde. trans-3-Chloroallyl aldehyde + H2O <=> trans-3-Chloroacrylic acid + 2 H+ (R05237, EC 1.2.1.3). Catalysed by aldehyde dehydrogenase (NAD+): NYR60_05670, NYR60_09215.
trans-3-Chloroallyl aldehyde <=> trans-3-Chloro-2-propene-1-ol. trans-3-Chloro-2-propene-1-ol + NAD+ <=> trans-3-Chloroallyl aldehyde + NADH + H+ (R05233, EC 1.1.1.1). Catalysed by S-(hydroxymethyl)glutathione dehydrogenase / alcohol dehydrogenase: NYR60_00690; acetaldehyde dehydrogenase / alcohol dehydrogenase: adhE.
cis-3-Chloroacrylic acid <=> cis-3-Chloroallyl aldehyde. cis-3-Chloroallyl aldehyde + H2O <=> cis-3-Chloroacrylic acid + 2 H+ (R05238, EC 1.2.1.3). Catalysed by aldehyde dehydrogenase (NAD+): NYR60_05670, NYR60_09215.
cis-3-Chloroallyl aldehyde <=> cis-3-Chloro-2-propene-1-ol. cis-3-Chloro-2-propene-1-ol + NAD+ <=> cis-3-Chloroallyl aldehyde + NADH + H+ (R05234, EC 1.1.1.1). Catalysed by S-(hydroxymethyl)glutathione dehydrogenase / alcohol dehydrogenase: NYR60_00690; acetaldehyde dehydrogenase / alcohol dehydrogenase: adhE.
Chloroacetic acid <=> Chloroacetaldehyde. Chloroacetaldehyde + NAD+ + H2O <=> Chloroacetic acid + NADH + H+ (R05286, EC 1.2.1.3). Catalysed by aldehyde dehydrogenase (NAD+): NYR60_05670, NYR60_09215.
FADH2 <=> FAD. FADH2 + NAD+ <=> FAD + NADH + H+ (R09748, EC 1.5.1.36). Catalysed by flavin reductase (NADH): hpaC.
Reduced riboflavin <=> Riboflavin. Reduced riboflavin + NAD+ <=> Riboflavin + NADH + H+ (R09750, EC 1.5.1.36). Catalysed by flavin reductase (NADH): hpaC.
(S)-2-Aminobutanoate <=> 2-Oxobutanoate. (S)-2-Aminobutanoate + 2-Oxoglutarate <=> 2-Oxobutanoate + L-Glutamate (R10991, EC 2.6.1.42). Catalysed by branched-chain amino acid aminotransferase: NYR60_05050.
H. pylori KDO2-lipid IVA <=> Stearoyl-KDO2-lipid IVA. Octadecanoyl-[acyl-carrier protein] + H. pylori KDO2-lipid IVA <=> Stearoyl-KDO2-lipid IVA + Acyl-carrier protein (R12193, EC 2.3.1.-). Catalysed by Kdo2-lipid IVA lauroyltransferase/acyltransferase: NYR60_03350.
Acyl-[acyl-carrier protein] <=> Acyl phosphate. Acyl-[acyl-carrier protein] + Orthophosphate <=> Acyl phosphate + Acyl-carrier protein (R12240, EC 2.3.1.274). Catalysed by phosphate acyltransferase: plsX (NYR60_09015).
Acyl-[acyl-carrier protein] + Malonyl-[acyl-carrier protein] <=> 3-Oxoacyl-[acyl-carrier protein] + CO2 + Acyl-carrier protein (R02768, EC 2.3.1.41). Catalysed by 3-oxoacyl-[acyl-carrier-protein] synthase I: fabB.

[Other genes on the map]
atpB (NYR60_07540): F0F1 ATP synthase subunit A [K02108]
atpF (NYR60_07530): F0F1 ATP synthase subunit B [K02109]
atpE (NYR60_07535): F0F1 ATP synthase subunit C [K02110]
atpA (NYR60_07520): F0F1 ATP synthase subunit alpha [K02111; EC 7.1.2.2, 7.2.2.1]
atpD (NYR60_07510): F0F1 ATP synthase subunit beta [K02112; EC 7.1.2.2, 7.2.2.1]
atpH (NYR60_07525): F0F1 ATP synthase subunit delta [K02113]
NYR60_07505: F0F1 ATP synthase subunit epsilon [K02114]
atpG (NYR60_07515): F0F1 ATP synthase subunit gamma [K02115]
fucU (NYR60_07735): L-fucose mutarotase [K02431; EC 5.1.3.29]
nagB (NYR60_07050): glucosamine-6-phosphate deaminase [K02564; EC 3.5.99.6]
rfaC (NYR60_08640): lipopolysaccharide heptosyltransferase RfaC [K02841; EC 2.4.99.23]
waaF (NYR60_08635): lipopolysaccharide heptosyltransferase II [K02843; EC 2.4.99.24]
NYR60_06740: pentahemic C cytochrome [K03532]
torD (NYR60_06750): molecular chaperone TorD [K03533]
NYR60_05490: penicillin-binding transpeptidase domain-containing protein [K03587; EC 3.4.16.4]
NYR60_00360: NAD(P)/FAD-dependent oxidoreductase [K03885; EC 1.6.5.9]
mrcB (NYR60_06600): penicillin-binding protein 1B [K05365; EC 2.4.99.28, 3.4.16.4]
NYR60_01000: penicillin-binding protein 1A [K05366; EC 2.4.99.28, 3.4.16.4]
mrdA (NYR60_07945): penicillin-binding protein 2 [K05515; EC 3.4.16.4]
NYR60_07960: D-alanyl-D-alanine carboxypeptidase [K07258; EC 3.4.16.4]
dacB (NYR60_01990): serine-type D-Ala-D-Ala carboxypeptidase [K07259; EC 3.4.16.4, 3.4.21.-]

This pathway is Metabolic pathways - Actinobacillus genomosp. 2.
KEGG pathway agk01100

[Modules complete in this genome]
Valine/isoleucine biosynthesis, pyruvate => valine / 2-oxobutanoate => isoleucine (M00019)
Cysteine biosynthesis, serine => cysteine (M00021)
Fumarate reductase, prokaryotes (M00150)
Histidine biosynthesis, PRPP => histidine (M00026)
Deoxyribonucleotide biosynthesis, ADP/GDP/CDP/UDP => dATP/dGTP/dCTP/dUTP (M00053)
beta-Oxidation, acyl-CoA synthesis (M00086)
KDO2-lipid A biosynthesis, Raetz pathway, LpxL-LpxM type (M00060)
Pentose phosphate pathway (Pentose phosphate cycle) (M00004)
Pentose phosphate pathway, oxidative phase, glucose-6P => ribulose-5P (M00006)
Pentose phosphate pathway, non-oxidative phase, fructose-6P => ribose-5P (M00007)
Proline biosynthesis, glutamate => proline (M00015)
Threonine biosynthesis, aspartate => homoserine => threonine (M00018)
Heme biosynthesis, plants and bacteria, glutamate => heme (M00121)
Biotin biosynthesis, pimeloyl-ACP/CoA => biotin (M00123)
Ascorbate degradation, ascorbate => D-xylulose-5P (M00550)
Galactose degradation, Leloir pathway, galactose => alpha-D-glucose-1P (M00632)
UDP-Gal biosynthesis, Gal => UDP-Gal (M00554)
Isoleucine biosynthesis, threonine => 2-oxobutanoate => isoleucine (M00570)
F-type ATPase, prokaryotes and chloroplasts (M00157)
Leucine biosynthesis, 2-oxoisovalerate => 2-oxoisocaproate (M00432)
CAM (Crassulacean acid metabolism), dark (M00168)
Phosphatidylethanolamine (PE) biosynthesis, PA => PS => PE (M00093)
Arginine biosynthesis, ornithine => arginine (M00844)
Siroheme biosynthesis, glutamyl-tRNA => siroheme (M00846)
dTDP-L-Rha biosynthesis, Glc-1P => dTDP-L-Rha (M00793)
Glycogen biosynthesis, glucose-1P => glycogen/starch (M00854)
Lipoic acid biosynthesis, plants and bacteria, octanoyl-ACP => dihydrolipoyl-E2/H (M00881)
Pyrimidine deoxyribonucleotide biosynthesis, UDP => dTTP (M00938)
CMP-Neu5Ac biosynthesis, bacteria, UDP-GlcNAc => CMP-Neu5Ac (M00922)
dTDP-D-Fuc4NAc biosynthesis, Glc-1P => dTDP-D-Fuc4NAc (M01025)
